One subsystem of 1414851.3 (emmamglass/ProbioticsAndWomensHealth), a genome-scale metabolic model of Pelistega indica: 4 reactions and 5 genes.
The model file names no subsystems; reactions are grouped by the subsystem or pathway that their identifiers have in BiGG, VMH, KEGG or MetaCyc, so a group may be only a fragment of its pathway.
Identifiers like ppe:PEPE_0171 are KEGG genes, often of other species, which seem to stand in for this genome's matching genes.

reaction | equation | compartment | EC | gene rule | PMID
Protein-N(Pai)-Phosphohistidine:D-Galactosamine N(Pai)-Phosphotransferase | D-Chondrosamine + Protein N-pros-phosphohistidine <=> D-Galactosamine 6-phosphate + Protein histidine | cytosol | 2.7.1.69 | ppe:PEPE_0171 | -
Sucrose Alpha-Glucohydrolase | Sucrose + H2O <=> ALPHA-D-GLUCOSE + D-Fructose | cytosol | 3.2.1.10, 3.2.1.20, 3.2.1.26 | dco:SAMEA4475696_1400 or aft:BBF96_01660 | -
4-epimerase | UDP-glucose <=> UDP-galactose | cytosol | 5.1.3.2 | our:CEQ07_06700 | -
UDP-D-galactopyranose furanomutase | UDP-galactose <=> UDP-D-galacto-1,4-furanose | cytosol | 5.4.99.9 | pdis:D8B20_17935 | -

Genes: ppe:PEPE_0171, dco:SAMEA4475696_1400, aft:BBF96_01660, our:CEQ07_06700, pdis:D8B20_17935

Subsystem: Galactose metabolism